Xylene degradation - Allobosea sp. NBC_00550
KEGG pathway bow00622
Organism: Allobosea sp. NBC_00550 (Prokaryotes > Bacteria > Alphaproteobacteria > Allobosea)
Genes are placed on KEGG's reference pathway by orthology. The organism may not use every step.
Only part of this genome's gene assignments is listed here.
Class: Metabolism > Xenobiotics biodegradation and metabolism

## Reactions
- 2-Hydroxy-5-methyl-cis,cis-muconate <=> 2-Oxo-5-methyl-cis-muconate (R05389, EC 5.3.2.6). Catalysed by 4-oxalocrotonate tautomerase: NWE53_23380.
